Cardiolipin Biosynthesis CL(i-14:0/15:0/17:0/19:0) (SMP0680830)

Organism: Rattus norvegicus
Category: Metabolite Pathway / Metabolic
Propagated by homology from SMP0232995

Summary
Cardiolipin (CL) is an important component of the inner mitochondrial membrane where it constitutes about 20% of the total lipid composition. It is essential for the optimal function of numerous enzymes that are involved in mitochondrial energy metabolism (Wikipedia). Cardiolipin biosynthesis occurs mainly in the mitochondria, but there also exists an alternative synthesis route for CDP-diacylglycerol that takes place in the endoplasmic reticulum. This second route may supplement this pathway. All membrane-localized enzymes are coloured dark green in the image. First, dihydroxyacetone phosphate (or glycerone phosphate) from glycolysis is used by the cytosolic enzyme glycerol-3-phosphate dehydrogenase [NAD(+)] to synthesize sn-glycerol 3-phosphate. Second, the mitochondrial outer membrane enzyme glycerol-3-phosphate acyltransferase esterifies an acyl-group to the sn-1 position of sn-glycerol 3-phosphate to form 1-acyl-sn-glycerol 3-phosphate (lysophosphatidic acid or LPA). Third, the enzyme 1-acyl-sn-glycerol-3-phosphate acyltransferase converts LPA into phosphatidic acid (PA or 1,2-diacyl-sn-glycerol 3-phosphate) by esterifying an acyl-group to the sn-2 position of the glycerol backbone. PA is then transferred to the inner mitochondrial membrane to continue cardiolipin synthesis. Fourth, magnesium-dependent phosphatidate cytidylyltransferase catalyzes the conversion of PA into CDP-diacylglycerol. Fifth, CDP-diacylglycerol--glycerol-3-phosphate 3-phosphatidyltransferase synthesizes phosphatidylglycerophosphate (PGP). Sixth, phosphatidylglycerophosphatase and protein-tyrosine phosphatase dephosphorylates PGP to form phosphatidylglycerol (PG). Last, cardiolipin synthase catalyzes the synthesis of cardiolipin by transferring a phosphatidyl group from a second CDP-diacylglycerol to PG. It requires a divalent metal cation cofactor.

References
PMID 15057822, PMID 22673903, PMID 15489334, PMID 15632090